Path2Models BMID000000142516: Ubiquinone and other terpenoid-quinone biosynthesis
Organism: Thermus thermophilus JL-18
11 reactions and 9 genes.
The model assigns no subsystems; reactions are grouped by the KEGG pathway of their KEGG reaction, so a group may be only a fragment of its pathway. Arrows are two-way because the pipeline did not curate directions.

1. (1R,6R)-6-hydroxy-2-succinylcyclohexa-2,4-diene-1-carboxylate hydrolyase (2-succinylbenzoate-forming), EC 4.2.1.113
   2-succinatobenzoate + H2O <-> (1R,6R)-2-(3-carboxylatopropanoyl)-6-hydroxycyclohexa-2,4-diene-1-carboxylate  (intracellular)
   Genes: TtJL18_1173
   KEGG R04031

2. 4-hydroxy-3-polyprenylbenzoate carboxy-lyase, EC 4.1.1.-
   H(+) + 4-Hydroxy-3-polyprenylbenzoate <-> CO(2) + 2-Polyprenylphenol  (intracellular)
   Genes: TtJL18_1706 or TtJL18_1999
   KEGG R04985

3. 3-octaprenyl-4-hydroxybenzoate carboxy-lyase, EC 4.1.1.-
   H(+) + 4-hydroxy-3-octaprenylbenzoate <-> CO(2) + 2-octaprenylphenol  (intracellular)
   Genes: TtJL18_1706 or TtJL18_1999
   KEGG R04986

4. 4-Hydroxyphenylpyruvate:oxygen oxidoreductase (hydroxylating,decarboxylating), EC 1.13.11.27
   CO(2) + homogentisate <-> 3-(4-hydroxyphenyl)pyruvate + dioxygen  (intracellular)
   Genes: TtJL18_2445
   KEGG R02521

5. L-tyrosine:2-oxoglutarate aminotransferase, EC 2.6.1.1, 2.6.1.5, 2.6.1.57, 2.6.1.9
   2-oxoglutarate + L-tyrosine zwitterion <-> 3-(4-hydroxyphenyl)pyruvate + L-glutamate  (intracellular)
   Genes: TtJL18_1745 or TtJL18_1652 or TtJL18_2234
   KEGG R00734

6. R06859, EC 2.1.1.163
   H(+) + Phylloquinone + S-adenosyl-L-homocysteine <-> S-adenosyl-L-methionine + demethylphylloquinone  (intracellular)
   Genes: TtJL18_1948
   KEGG R06859

7. S-adenosyl-L-methione:demethylmenaquinone methyltransferase, EC 2.1.1.163
   H(+) + S-adenosyl-L-homocysteine + Menaquinone <-> S-adenosyl-L-methionine + 2-Demethylmenaquinone  (intracellular)
   Genes: TtJL18_1948
   KEGG R04993

8. R08774, EC 2.1.1.201
   S-adenosyl-L-homocysteine + 2-Polyprenyl-3-methyl-6-methoxy-1,4-benzoquinone <-> S-adenosyl-L-methionine + 2-Polyprenyl-6-methoxy-1,4-benzoquinone  (intracellular)
   Genes: TtJL18_1948
   KEGG R08774

9. methyltransferase, EC 2.1.1.163, 2.1.1.201
   H(+) + S-adenosyl-L-homocysteine + 2-Octaprenyl-3-methyl-6-methoxy-1,4-benzoquinone <-> S-adenosyl-L-methionine + 6-methoxy-2-octaprenyl-1,4-benzoquinone  (intracellular)
   Genes: TtJL18_1948
   KEGG R04990

10. Polyisopentenylpyrolinate:4-hydroxybenzoate nonaprenyltransferase, EC 2.5.1.-, 2.5.1.39
   H(+) + diphosphate(3-) + 4-Hydroxy-3-polyprenylbenzoate <-> 4-hydroxybenzoate + all-trans-Polyprenyl diphosphate  (intracellular)
   Genes: TtJL18_1467
   KEGG R05000

11. all-trans-octaprenyl-diphosphate:4-hydroxybenzoate 3-octaprenyltransferase, EC 2.5.1.-, 2.5.1.39
   4-hydroxybenzoate + all-trans-Octaprenyl diphosphate <-> diphosphate(3-) + 4-hydroxy-3-octaprenylbenzoate  (intracellular)
   Genes: TtJL18_1467
   KEGG R05615